Pathway: Fatty acid metabolism - Aquibium oceanicum
KEGG pathway meso01212
Organism: Aquibium oceanicum (Prokaryotes > Bacteria > Alphaproteobacteria > Aquibium)
Genes are placed on KEGG's reference pathway by orthology. The organism may not use every step.
Only part of this genome's gene assignments is listed here.
Class: Pathway map

[Fatty acid biosynthesis, elongation (module M00083, complete in this genome)]
1) Acetyl-[acyl-carrier protein] + Malonyl-[acyl-carrier protein] => Acetoacetyl-[acp]. Acetyl-[acyl-carrier protein] + Malonyl-[acyl-carrier protein] <=> Acetoacetyl-[acp] + CO2 + Acyl-carrier protein (R04355, EC 2.3.1.179, 2.3.1.41). Catalysed by 3-oxoacyl-[acyl-carrier-protein] synthase I: BSQ44_03015; 3-oxoacyl-[acyl-carrier-protein] synthase II: BSQ44_10655, BSQ44_17390, BSQ44_17395.
2) Acetoacetyl-[acp] => (3R)-3-Hydroxybutanoyl-[acyl-carrier protein]. (3R)-3-Hydroxybutanoyl-[acyl-carrier protein] + NADP+ <=> Acetoacetyl-[acp] + NADPH + H+ (R04533, EC 1.1.1.100). Catalysed by 3-oxoacyl-[acyl-carrier protein] reductase: BSQ44_04270, BSQ44_10645, BSQ44_12655, fabG (BSQ44_19510).
3) (3R)-3-Hydroxybutanoyl-[acyl-carrier protein] => But-2-enoyl-[acyl-carrier protein]. (3R)-3-Hydroxybutanoyl-[acyl-carrier protein] <=> But-2-enoyl-[acyl-carrier protein] + H2O (R04428, EC 4.2.1.59). Catalysed by 3-hydroxyacyl-[acyl-carrier protein] dehydratase / trans-2-decenoyl-[acyl-carrier protein] isomerase: BSQ44_03010; 3-hydroxyacyl-[acyl-carrier-protein] dehydratase: BSQ44_14735.
4) But-2-enoyl-[acyl-carrier protein] => Butyryl-[acp]. Butyryl-[acp] + NAD+ <=> But-2-enoyl-[acyl-carrier protein] + NADH + H+ (R04429, EC 1.3.1.9). Catalysed by enoyl-[acyl-carrier protein] reductase I: BSQ44_03020, BSQ44_07245. Alternatively: Butyryl-[acp] + NADP+ <=> But-2-enoyl-[acyl-carrier protein] + NADPH + H+ (R04430, EC 1.3.1.10). Catalysed by enoyl-[acyl-carrier protein] reductase I: BSQ44_03020, BSQ44_07245.
5) Butyryl-[acp] + Malonyl-[acyl-carrier protein] => 3-Oxohexanoyl-[acp]. Butyryl-[acp] + Malonyl-[acyl-carrier protein] <=> 3-Oxohexanoyl-[acp] + CO2 + Acyl-carrier protein (R04952, EC 2.3.1.179, 2.3.1.41). Catalysed by 3-oxoacyl-[acyl-carrier-protein] synthase I: BSQ44_03015; 3-oxoacyl-[acyl-carrier-protein] synthase II: BSQ44_10655, BSQ44_17390, BSQ44_17395.
6) 3-Oxohexanoyl-[acp] => (3R)-3-Hydroxyhexanoyl-[acyl-carrier protein]. (3R)-3-Hydroxyhexanoyl-[acyl-carrier protein] + NADP+ <=> 3-Oxohexanoyl-[acp] + NADPH + H+ (R04953, EC 1.1.1.100). Catalysed by 3-oxoacyl-[acyl-carrier protein] reductase: BSQ44_04270, BSQ44_10645, BSQ44_12655, fabG.
7) (3R)-3-Hydroxyhexanoyl-[acyl-carrier protein] => trans-Hex-2-enoyl-[acp]. (3R)-3-Hydroxyhexanoyl-[acyl-carrier protein] <=> trans-Hex-2-enoyl-[acp] + H2O (R04954, EC 4.2.1.59). Catalysed by 3-hydroxyacyl-[acyl-carrier protein] dehydratase / trans-2-decenoyl-[acyl-carrier protein] isomerase: BSQ44_03010; 3-hydroxyacyl-[acyl-carrier-protein] dehydratase: BSQ44_14735.
8) trans-Hex-2-enoyl-[acp] => Hexanoyl-[acp]. Hexanoyl-[acp] + NAD+ <=> trans-Hex-2-enoyl-[acp] + NADH + H+ (R04955, EC 1.3.1.9). Catalysed by enoyl-[acyl-carrier protein] reductase I: BSQ44_03020, BSQ44_07245. Alternatively: Hexanoyl-[acp] + NADP+ <=> trans-Hex-2-enoyl-[acp] + NADPH + H+ (R04956, EC 1.3.1.10). Catalysed by enoyl-[acyl-carrier protein] reductase I: BSQ44_03020, BSQ44_07245.
9) Hexanoyl-[acp] + Malonyl-[acyl-carrier protein] => 3-Oxooctanoyl-[acp]. Hexanoyl-[acp] + Malonyl-[acyl-carrier protein] <=> 3-Oxooctanoyl-[acp] + CO2 + Acyl-carrier protein (R04957, EC 2.3.1.179, 2.3.1.41). Catalysed by 3-oxoacyl-[acyl-carrier-protein] synthase I: BSQ44_03015; 3-oxoacyl-[acyl-carrier-protein] synthase II: BSQ44_10655, BSQ44_17390, BSQ44_17395.
10) 3-Oxooctanoyl-[acp] => (3R)-3-Hydroxyoctanoyl-[acyl-carrier protein]. (3R)-3-Hydroxyoctanoyl-[acyl-carrier protein] + NADP+ <=> 3-Oxooctanoyl-[acp] + NADPH + H+ (R04536, EC 1.1.1.100). Catalysed by 3-oxoacyl-[acyl-carrier protein] reductase: BSQ44_04270, BSQ44_10645, BSQ44_12655, fabG.
11) (3R)-3-Hydroxyoctanoyl-[acyl-carrier protein] => trans-Oct-2-enoyl-[acp]. (3R)-3-Hydroxyoctanoyl-[acyl-carrier protein] <=> trans-Oct-2-enoyl-[acp] + H2O (R04537, EC 4.2.1.59). Catalysed by 3-hydroxyacyl-[acyl-carrier protein] dehydratase / trans-2-decenoyl-[acyl-carrier protein] isomerase: BSQ44_03010; 3-hydroxyacyl-[acyl-carrier-protein] dehydratase: BSQ44_14735.
12) trans-Oct-2-enoyl-[acp] => Octanoyl-[acp]. Octanoyl-[acp] + NAD+ <=> trans-Oct-2-enoyl-[acp] + NADH + H+ (R04958, EC 1.3.1.9). Catalysed by enoyl-[acyl-carrier protein] reductase I: BSQ44_03020, BSQ44_07245. Alternatively: Octanoyl-[acp] + NADP+ <=> trans-Oct-2-enoyl-[acp] + NADPH + H+ (R04959, EC 1.3.1.10). Catalysed by enoyl-[acyl-carrier protein] reductase I: BSQ44_03020, BSQ44_07245.
13) Octanoyl-[acp] + Malonyl-[acyl-carrier protein] => 3-Oxodecanoyl-[acp]. Octanoyl-[acp] + Malonyl-[acyl-carrier protein] <=> 3-Oxodecanoyl-[acp] + CO2 + Acyl-carrier protein (R04960, EC 2.3.1.179, 2.3.1.41). Catalysed by 3-oxoacyl-[acyl-carrier-protein] synthase I: BSQ44_03015; 3-oxoacyl-[acyl-carrier-protein] synthase II: BSQ44_10655, BSQ44_17390, BSQ44_17395.
14) 3-Oxodecanoyl-[acp] => (3R)-3-Hydroxydecanoyl-[acyl-carrier protein]. (3R)-3-Hydroxydecanoyl-[acyl-carrier protein] + NADP+ <=> 3-Oxodecanoyl-[acp] + NADPH (R04534, EC 1.1.1.100). Catalysed by 3-oxoacyl-[acyl-carrier protein] reductase: BSQ44_04270, BSQ44_10645, BSQ44_12655, fabG.
15) (3R)-3-Hydroxydecanoyl-[acyl-carrier protein] => trans-Dec-2-enoyl-[acp]. (3R)-3-Hydroxydecanoyl-[acyl-carrier protein] <=> trans-Dec-2-enoyl-[acp] + H2O (R04535, EC 4.2.1.59). Catalysed by 3-hydroxyacyl-[acyl-carrier protein] dehydratase / trans-2-decenoyl-[acyl-carrier protein] isomerase: BSQ44_03010; 3-hydroxyacyl-[acyl-carrier-protein] dehydratase: BSQ44_14735.
16) trans-Dec-2-enoyl-[acp] => Decanoyl-[acp]. Decanoyl-[acp] + NAD+ <=> trans-Dec-2-enoyl-[acp] + NADH + H+ (R04961, EC 1.3.1.9). Catalysed by enoyl-[acyl-carrier protein] reductase I: BSQ44_03020, BSQ44_07245. Alternatively: Decanoyl-[acp] + NADP+ <=> trans-Dec-2-enoyl-[acp] + NADPH + H+ (R04962, EC 1.3.1.10). Catalysed by enoyl-[acyl-carrier protein] reductase I: BSQ44_03020, BSQ44_07245.
17) Decanoyl-[acp] + Malonyl-[acyl-carrier protein] => 3-Oxododecanoyl-[acp]. Decanoyl-[acp] + Malonyl-[acyl-carrier protein] <=> 3-Oxododecanoyl-[acp] + CO2 + Acyl-carrier protein (R04963, EC 2.3.1.179, 2.3.1.41). Catalysed by 3-oxoacyl-[acyl-carrier-protein] synthase I: BSQ44_03015; 3-oxoacyl-[acyl-carrier-protein] synthase II: BSQ44_10655, BSQ44_17390, BSQ44_17395.
18) 3-Oxododecanoyl-[acp] => (3R)-3-Hydroxydodecanoyl-[acyl-carrier protein]. (3R)-3-Hydroxydodecanoyl-[acyl-carrier protein] + NADP+ <=> 3-Oxododecanoyl-[acp] + NADPH + H+ (R04964, EC 1.1.1.100). Catalysed by 3-oxoacyl-[acyl-carrier protein] reductase: BSQ44_04270, BSQ44_10645, BSQ44_12655, fabG.
19) (3R)-3-Hydroxydodecanoyl-[acyl-carrier protein] => trans-Dodec-2-enoyl-[acp]. (3R)-3-Hydroxydodecanoyl-[acyl-carrier protein] <=> trans-Dodec-2-enoyl-[acp] + H2O (R04965, EC 4.2.1.59). Catalysed by 3-hydroxyacyl-[acyl-carrier protein] dehydratase / trans-2-decenoyl-[acyl-carrier protein] isomerase: BSQ44_03010; 3-hydroxyacyl-[acyl-carrier-protein] dehydratase: BSQ44_14735.
20) trans-Dodec-2-enoyl-[acp] => Dodecanoyl-[acyl-carrier protein]. Dodecanoyl-[acyl-carrier protein] + NAD+ <=> trans-Dodec-2-enoyl-[acp] + NADH + H+ (R04724, EC 1.3.1.9). Catalysed by enoyl-[acyl-carrier protein] reductase I: BSQ44_03020, BSQ44_07245. Alternatively: Dodecanoyl-[acyl-carrier protein] + NADP+ <=> trans-Dodec-2-enoyl-[acp] + NADPH + H+ (R04725, EC 1.3.1.10). Catalysed by enoyl-[acyl-carrier protein] reductase I: BSQ44_03020, BSQ44_07245.
21) Dodecanoyl-[acyl-carrier protein] + Malonyl-[acyl-carrier protein] => 3-Oxotetradecanoyl-[acp]. Dodecanoyl-[acyl-carrier protein] + Malonyl-[acyl-carrier protein] <=> 3-Oxotetradecanoyl-[acp] + CO2 + Acyl-carrier protein (R04726, EC 2.3.1.179, 2.3.1.41). Catalysed by 3-oxoacyl-[acyl-carrier-protein] synthase I: BSQ44_03015; 3-oxoacyl-[acyl-carrier-protein] synthase II: BSQ44_10655, BSQ44_17390, BSQ44_17395.
22) 3-Oxotetradecanoyl-[acp] => (3R)-3-Hydroxytetradecanoyl-[acyl-carrier protein]. (3R)-3-Hydroxytetradecanoyl-[acyl-carrier protein] + NADP+ <=> 3-Oxotetradecanoyl-[acp] + NADPH + H+ (R04566, EC 1.1.1.100). Catalysed by 3-oxoacyl-[acyl-carrier protein] reductase: BSQ44_04270, BSQ44_10645, BSQ44_12655, fabG.
23) (3R)-3-Hydroxytetradecanoyl-[acyl-carrier protein] => trans-Tetradec-2-enoyl-[acp]. (3R)-3-Hydroxytetradecanoyl-[acyl-carrier protein] <=> trans-Tetradec-2-enoyl-[acp] + H2O (R04568, EC 4.2.1.59). Catalysed by 3-hydroxyacyl-[acyl-carrier protein] dehydratase / trans-2-decenoyl-[acyl-carrier protein] isomerase: BSQ44_03010; 3-hydroxyacyl-[acyl-carrier-protein] dehydratase: BSQ44_14735.
24) trans-Tetradec-2-enoyl-[acp] => Tetradecanoyl-[acp]. Tetradecanoyl-[acp] + NAD+ <=> trans-Tetradec-2-enoyl-[acp] + NADH + H+ (R04966, EC 1.3.1.9). Catalysed by enoyl-[acyl-carrier protein] reductase I: BSQ44_03020, BSQ44_07245. Alternatively: Tetradecanoyl-[acp] + NADP+ <=> trans-Tetradec-2-enoyl-[acp] + NADPH + H+ (R04967, EC 1.3.1.10). Catalysed by enoyl-[acyl-carrier protein] reductase I: BSQ44_03020, BSQ44_07245.
25) Tetradecanoyl-[acp] + Malonyl-[acyl-carrier protein] => 3-Oxohexadecanoyl-[acp]. Tetradecanoyl-[acp] + Malonyl-[acyl-carrier protein] <=> 3-Oxohexadecanoyl-[acp] + CO2 + Acyl-carrier protein (R04968, EC 2.3.1.179, 2.3.1.41). Catalysed by 3-oxoacyl-[acyl-carrier-protein] synthase I: BSQ44_03015; 3-oxoacyl-[acyl-carrier-protein] synthase II: BSQ44_10655, BSQ44_17390, BSQ44_17395.
26) 3-Oxohexadecanoyl-[acp] => (3R)-3-Hydroxypalmitoyl-[acyl-carrier protein]. (3R)-3-Hydroxypalmitoyl-[acyl-carrier protein] + NADP+ <=> 3-Oxohexadecanoyl-[acp] + NADPH + H+ (R04543, EC 1.1.1.100). Catalysed by 3-oxoacyl-[acyl-carrier protein] reductase: BSQ44_04270, BSQ44_10645, BSQ44_12655, fabG.
27) (3R)-3-Hydroxypalmitoyl-[acyl-carrier protein] => trans-Hexadec-2-enoyl-[acp]. (3R)-3-Hydroxypalmitoyl-[acyl-carrier protein] <=> trans-Hexadec-2-enoyl-[acp] + H2O (R04544, EC 4.2.1.59). Catalysed by 3-hydroxyacyl-[acyl-carrier protein] dehydratase / trans-2-decenoyl-[acyl-carrier protein] isomerase: BSQ44_03010; 3-hydroxyacyl-[acyl-carrier-protein] dehydratase: BSQ44_14735.
28) trans-Hexadec-2-enoyl-[acp] => Hexadecanoyl-[acp]. Hexadecanoyl-[acp] + NAD+ <=> trans-Hexadec-2-enoyl-[acp] + NADH + H+ (R04969, EC 1.3.1.9). Catalysed by enoyl-[acyl-carrier protein] reductase I: BSQ44_03020, BSQ44_07245. Alternatively: Hexadecanoyl-[acp] + NADP+ <=> trans-Hexadec-2-enoyl-[acp] + NADPH + H+ (R04970, EC 1.3.1.10). Catalysed by enoyl-[acyl-carrier protein] reductase I: BSQ44_03020, BSQ44_07245.

[beta-Oxidation (module M00087, complete in this genome)]
1) Palmitoyl-CoA => trans-Hexadec-2-enoyl-CoA. Palmitoyl-CoA + FAD <=> trans-Hexadec-2-enoyl-CoA + FADH2 (R01279, EC 1.3.8.7, 1.3.8.8). Catalysed by acyl-CoA dehydrogenase: BSQ44_04120, BSQ44_04265, BSQ44_04445, BSQ44_12035, BSQ44_21950, BSQ44_22230, BSQ44_22640; long-chain-acyl-CoA dehydrogenase: BSQ44_20360.
2) trans-Hexadec-2-enoyl-CoA <=> (S)-3-Hydroxyhexadecanoyl-CoA. (S)-3-Hydroxyhexadecanoyl-CoA <=> trans-Hexadec-2-enoyl-CoA + H2O (R04738, EC 4.2.1.17). Catalysed by enoyl-CoA hydratase: BSQ44_03705; 3-hydroxyacyl-CoA dehydrogenase / enoyl-CoA hydratase / 3-hydroxybutyryl-CoA epimerase: BSQ44_20340.
3) (S)-3-Hydroxyhexadecanoyl-CoA <=> 3-Oxopalmitoyl-CoA. (S)-3-Hydroxyhexadecanoyl-CoA + NAD+ <=> 3-Oxopalmitoyl-CoA + NADH + H+ (R04737, EC 1.1.1.35). Catalysed by 3-hydroxyacyl-CoA dehydrogenase / enoyl-CoA hydratase / 3-hydroxybutyryl-CoA epimerase: BSQ44_20340; 3-hydroxyacyl-CoA dehydrogenase: BSQ44_18805.
4) 3-Oxopalmitoyl-CoA <=> Tetradecanoyl-CoA + Acetyl-CoA. Tetradecanoyl-CoA + Acetyl-CoA <=> CoA + 3-Oxopalmitoyl-CoA (R03991, EC 2.3.1.16). Catalysed by acetyl-CoA acyltransferase: BSQ44_18815.
5) Tetradecanoyl-CoA => trans-Tetradec-2-enoyl-CoA. Tetradecanoyl-CoA + FAD <=> trans-Tetradec-2-enoyl-CoA + FADH2 (R03990, EC 1.3.8.7, 1.3.8.8). Catalysed by acyl-CoA dehydrogenase: BSQ44_04120, BSQ44_04265, BSQ44_04445, BSQ44_12035, BSQ44_21950, BSQ44_22230, BSQ44_22640; long-chain-acyl-CoA dehydrogenase: BSQ44_20360.
6) trans-Tetradec-2-enoyl-CoA <=> (S)-3-Hydroxytetradecanoyl-CoA. (S)-3-Hydroxytetradecanoyl-CoA <=> trans-Tetradec-2-enoyl-CoA + H2O (R04740, EC 4.2.1.17). Catalysed by enoyl-CoA hydratase: BSQ44_03705; 3-hydroxyacyl-CoA dehydrogenase / enoyl-CoA hydratase / 3-hydroxybutyryl-CoA epimerase: BSQ44_20340.
7) (S)-3-Hydroxytetradecanoyl-CoA <=> 3-Oxotetradecanoyl-CoA. (S)-3-Hydroxytetradecanoyl-CoA + NAD+ <=> 3-Oxotetradecanoyl-CoA + NADH (R04739, EC 1.1.1.35). Catalysed by 3-hydroxyacyl-CoA dehydrogenase / enoyl-CoA hydratase / 3-hydroxybutyryl-CoA epimerase: BSQ44_20340; 3-hydroxyacyl-CoA dehydrogenase: BSQ44_18805.
8) 3-Oxotetradecanoyl-CoA <=> Lauroyl-CoA + Acetyl-CoA. Lauroyl-CoA + Acetyl-CoA <=> CoA + 3-Oxotetradecanoyl-CoA (R03858, EC 2.3.1.16). Catalysed by acetyl-CoA acyltransferase: BSQ44_18815.
9) Lauroyl-CoA => 2-trans-Dodecenoyl-CoA. Lauroyl-CoA + FAD <=> 2-trans-Dodecenoyl-CoA + FADH2 (R03857, EC 1.3.8.7, 1.3.8.8). Catalysed by acyl-CoA dehydrogenase: BSQ44_04120, BSQ44_04265, BSQ44_04445, BSQ44_12035, BSQ44_21950, BSQ44_22230, BSQ44_22640; long-chain-acyl-CoA dehydrogenase: BSQ44_20360.
10) 2-trans-Dodecenoyl-CoA <=> (S)-3-Hydroxydodecanoyl-CoA. (S)-3-Hydroxydodecanoyl-CoA <=> 2-trans-Dodecenoyl-CoA + H2O (R04170, EC 4.2.1.17). Catalysed by enoyl-CoA hydratase: BSQ44_03705; 3-hydroxyacyl-CoA dehydrogenase / enoyl-CoA hydratase / 3-hydroxybutyryl-CoA epimerase: BSQ44_20340.
11) (S)-3-Hydroxydodecanoyl-CoA <=> 3-Oxododecanoyl-CoA. (S)-3-Hydroxydodecanoyl-CoA + NAD+ <=> 3-Oxododecanoyl-CoA + NADH + H+ (R04741, EC 1.1.1.35). Catalysed by 3-hydroxyacyl-CoA dehydrogenase / enoyl-CoA hydratase / 3-hydroxybutyryl-CoA epimerase: BSQ44_20340; 3-hydroxyacyl-CoA dehydrogenase: BSQ44_18805.
12) 3-Oxododecanoyl-CoA <=> Decanoyl-CoA + Acetyl-CoA. Decanoyl-CoA + Acetyl-CoA <=> CoA + 3-Oxododecanoyl-CoA (R04742, EC 2.3.1.16). Catalysed by acetyl-CoA acyltransferase: BSQ44_18815.
13) Decanoyl-CoA => trans-Dec-2-enoyl-CoA. Decanoyl-CoA + FAD <=> trans-Dec-2-enoyl-CoA + FADH2 (R04754, EC 1.3.8.7, 1.3.8.8). Catalysed by acyl-CoA dehydrogenase: BSQ44_04120, BSQ44_04265, BSQ44_04445, BSQ44_12035, BSQ44_21950, BSQ44_22230, BSQ44_22640; long-chain-acyl-CoA dehydrogenase: BSQ44_20360.
14) trans-Dec-2-enoyl-CoA <=> (S)-Hydroxydecanoyl-CoA. (S)-Hydroxydecanoyl-CoA <=> trans-Dec-2-enoyl-CoA + H2O (R04744, EC 4.2.1.17). Catalysed by enoyl-CoA hydratase: BSQ44_03705; 3-hydroxyacyl-CoA dehydrogenase / enoyl-CoA hydratase / 3-hydroxybutyryl-CoA epimerase: BSQ44_20340.
15) (S)-Hydroxydecanoyl-CoA <=> 3-Oxodecanoyl-CoA. (S)-Hydroxydecanoyl-CoA + NAD+ <=> 3-Oxodecanoyl-CoA + NADH + H+ (R04743, EC 1.1.1.35). Catalysed by 3-hydroxyacyl-CoA dehydrogenase: BSQ44_18805.
16) 3-Oxodecanoyl-CoA <=> Octanoyl-CoA + Acetyl-CoA. Octanoyl-CoA + Acetyl-CoA <=> CoA + 3-Oxodecanoyl-CoA (R03778, EC 2.3.1.16). Catalysed by acetyl-CoA acyltransferase: BSQ44_18815.
17) Octanoyl-CoA => trans-Oct-2-enoyl-CoA. Octanoyl-CoA + FAD <=> trans-Oct-2-enoyl-CoA + FADH2 (R03777, EC 1.3.8.7, 1.3.8.8). Catalysed by acyl-CoA dehydrogenase: BSQ44_04120, BSQ44_04265, BSQ44_04445, BSQ44_12035, BSQ44_21950, BSQ44_22230, BSQ44_22640; long-chain-acyl-CoA dehydrogenase: BSQ44_20360.
18) trans-Oct-2-enoyl-CoA <=> (S)-3-Hydroxyoctanoyl-CoA. (S)-3-Hydroxyoctanoyl-CoA <=> trans-Oct-2-enoyl-CoA + H2O (R04746, EC 4.2.1.17). Catalysed by enoyl-CoA hydratase: BSQ44_03705; 3-hydroxyacyl-CoA dehydrogenase / enoyl-CoA hydratase / 3-hydroxybutyryl-CoA epimerase: BSQ44_20340.
19) (S)-3-Hydroxyoctanoyl-CoA <=> 3-Oxooctanoyl-CoA. (S)-3-Hydroxyoctanoyl-CoA + NAD+ <=> 3-Oxooctanoyl-CoA + NADH + H+ (R04745, EC 1.1.1.35). Catalysed by 3-hydroxyacyl-CoA dehydrogenase / enoyl-CoA hydratase / 3-hydroxybutyryl-CoA epimerase: BSQ44_20340; 3-hydroxyacyl-CoA dehydrogenase: BSQ44_18805.
20) 3-Oxooctanoyl-CoA <=> Hexanoyl-CoA + Acetyl-CoA. Hexanoyl-CoA + Acetyl-CoA <=> CoA + 3-Oxooctanoyl-CoA (R04747, EC 2.3.1.16). Catalysed by acetyl-CoA acyltransferase: BSQ44_18815.
21) Hexanoyl-CoA => trans-Hex-2-enoyl-CoA. Hexanoyl-CoA + FAD <=> trans-Hex-2-enoyl-CoA + FADH2 (R04751, EC 1.3.8.7, 1.3.8.8). Catalysed by acyl-CoA dehydrogenase: BSQ44_04120, BSQ44_04265, BSQ44_04445, BSQ44_12035, BSQ44_21950, BSQ44_22230, BSQ44_22640; long-chain-acyl-CoA dehydrogenase: BSQ44_20360.
22) trans-Hex-2-enoyl-CoA <=> (S)-Hydroxyhexanoyl-CoA. (S)-Hydroxyhexanoyl-CoA <=> trans-Hex-2-enoyl-CoA + H2O (R04749, EC 4.2.1.17). Catalysed by enoyl-CoA hydratase: BSQ44_03705; 3-hydroxyacyl-CoA dehydrogenase / enoyl-CoA hydratase / 3-hydroxybutyryl-CoA epimerase: BSQ44_20340.
23) (S)-Hydroxyhexanoyl-CoA <=> 3-Oxohexanoyl-CoA. (S)-Hydroxyhexanoyl-CoA + NAD+ <=> 3-Oxohexanoyl-CoA + NADH + H+ (R04748, EC 1.1.1.35). Catalysed by 3-hydroxyacyl-CoA dehydrogenase / enoyl-CoA hydratase / 3-hydroxybutyryl-CoA epimerase: BSQ44_20340; 3-hydroxyacyl-CoA dehydrogenase: BSQ44_18805.
24) 3-Oxohexanoyl-CoA <=> Butanoyl-CoA + Acetyl-CoA. Acetyl-CoA + Butanoyl-CoA <=> CoA + 3-Oxohexanoyl-CoA (R01177, EC 2.3.1.16, 2.3.1.9). Catalysed by acetyl-CoA C-acetyltransferase: BSQ44_08950, BSQ44_18815, BSQ44_20350, BSQ44_21890, BSQ44_25095.
25) Butanoyl-CoA <=> Crotonoyl-CoA. Butanoyl-CoA + FAD <=> FADH2 + Crotonoyl-CoA (R01175, EC 1.3.8.7). Catalysed by acyl-CoA dehydrogenase: BSQ44_04120, BSQ44_04265, BSQ44_04445, BSQ44_12035, BSQ44_21950, BSQ44_22230, BSQ44_22640.
26) Crotonoyl-CoA <=> (S)-3-Hydroxybutanoyl-CoA. (S)-3-Hydroxybutanoyl-CoA <=> Crotonoyl-CoA + H2O (R03026, EC 4.2.1.17). Catalysed by enoyl-CoA hydratase: BSQ44_03705; 3-hydroxyacyl-CoA dehydrogenase / enoyl-CoA hydratase / 3-hydroxybutyryl-CoA epimerase: BSQ44_20340.
27) (S)-3-Hydroxybutanoyl-CoA <=> Acetoacetyl-CoA. (S)-3-Hydroxybutanoyl-CoA + NAD+ <=> Acetoacetyl-CoA + NADH + H+ (R01975, EC 1.1.1.35). Catalysed by 3-hydroxyacyl-CoA dehydrogenase / enoyl-CoA hydratase / 3-hydroxybutyryl-CoA epimerase: BSQ44_20340; 3-hydroxyacyl-CoA dehydrogenase: BSQ44_18805.
28) Acetoacetyl-CoA <=> Acetyl-CoA. 2 Acetyl-CoA <=> CoA + Acetoacetyl-CoA (R00238, EC 2.3.1.16, 2.3.1.9). Catalysed by acetyl-CoA C-acetyltransferase: BSQ44_08950, BSQ44_18815, BSQ44_20350, BSQ44_21890, BSQ44_25095.

[Fatty acid biosynthesis, initiation (module M00082, complete in this genome)]
1) Acetyl-CoA => Malonyl-CoA. ATP + Acetyl-CoA + HCO3- <=> ADP + Orthophosphate + Malonyl-CoA (R00742, EC 6.4.1.2). Catalysed by acetyl-CoA carboxylase, biotin carboxylase subunit: BSQ44_11750; acetyl-CoA carboxylase carboxyl transferase subunit alpha: BSQ44_23330; acetyl-CoA carboxylase carboxyl transferase subunit beta: BSQ44_05430; acetyl-CoA carboxylase biotin carboxyl carrier protein: BSQ44_11755.
2) Malonyl-CoA => Malonyl-[acyl-carrier protein]. Malonyl-CoA + Acyl-carrier protein <=> CoA + Malonyl-[acyl-carrier protein] (R01626, EC 2.3.1.39). Catalysed by [acyl-carrier-protein] S-malonyltransferase: BSQ44_10640.
3) From the substrate of step 1: Acetyl-CoA => Acetyl-[acyl-carrier protein]. Reaction R01624.
4) Acetyl-[acyl-carrier protein] + Malonyl-[acyl-carrier protein] => Acetoacetyl-[acp]. Reaction R04355 (BSQ44_03015, BSQ44_10655, BSQ44_17390, BSQ44_17395), as in step 1 of module M00083.
- Alternative to steps 3-4: Acetyl-CoA + Malonyl-[acyl-carrier protein] => Acetoacetyl-[acp]. Acetyl-CoA + Malonyl-[acyl-carrier protein] <=> Acetoacetyl-[acp] + CoA + CO2 (R10707, EC 2.3.1.180). Catalysed by 3-oxoacyl-[acyl-carrier-protein] synthase III: BSQ44_17495.

[Further reactions]
- Hexadecanoic acid => Palmitoyl-CoA. ATP + Hexadecanoic acid + CoA <=> AMP + Palmitoyl-CoA + Diphosphate (R01280, EC 6.2.1.3). Catalysed by long-chain-fatty-acid---CoA ligase: BSQ44_04295, BSQ44_18810, BSQ44_20750, BSQ44_22195, BSQ44_22365.
- Hexadecanoyl-[acp] => 3-Oxostearoyl-[acp]. Hexadecanoyl-[acp] + Malonyl-[acyl-carrier protein] <=> 3-Oxostearoyl-[acp] + Acyl-carrier protein + CO2 (R07762, EC 2.3.1.179, 2.3.1.41). Catalysed by 3-oxoacyl-[acyl-carrier-protein] synthase I: BSQ44_03015; 3-oxoacyl-[acyl-carrier-protein] synthase II: BSQ44_10655, BSQ44_17390, BSQ44_17395.
- 3-Oxostearoyl-[acp] => (3R)-3-Hydroxyoctadecanoyl-[acyl-carrier protein]. 3-Oxostearoyl-[acp] + NADPH + H+ <=> (3R)-3-Hydroxyoctadecanoyl-[acyl-carrier protein] + NADP+ (R07763, EC 1.1.1.100). Catalysed by 3-oxoacyl-[acyl-carrier protein] reductase: BSQ44_04270, BSQ44_10645, BSQ44_12655, fabG.
- (3R)-3-Hydroxyoctadecanoyl-[acyl-carrier protein] => (2E)-Octadecenoyl-[acp]. (3R)-3-Hydroxyoctadecanoyl-[acyl-carrier protein] <=> (2E)-Octadecenoyl-[acp] + H2O (R07764, EC 2.3.1.-, 4.2.1.-). Catalysed by 3-hydroxyacyl-[acyl-carrier-protein] dehydratase: BSQ44_14735.
- (2E)-Octadecenoyl-[acp] => Octadecanoyl-[acyl-carrier protein]. (2E)-Octadecenoyl-[acp] + NADH + H+ <=> Octadecanoyl-[acyl-carrier protein] + NAD+ (R07765, EC 1.3.1.9). Catalysed by enoyl-[acyl-carrier protein] reductase I: BSQ44_03020, BSQ44_07245.

[Modules complete in this genome]
- beta-Oxidation, acyl-CoA synthesis (M00086)
- Fatty acid biosynthesis, initiation (M00082)
- Fatty acid biosynthesis, elongation (M00083)
- beta-Oxidation (M00087)
